bin_151 (msysbio/microbetag): Butanoate metabolism
Organism: an organism or community that the file does not name
10 reactions and 8 genes.
The model file names no subsystems; reactions are grouped by the subsystem or pathway that their identifiers have in BiGG, VMH, KEGG or MetaCyc, so a group may be only a fragment of its pathway.

1. AAAN
   Acetaldehyde + Acetyl-CoA + H+ + Nicotinamide adenine dinucleotide - reduced <-> S-acetoin + Coenzyme A + Nicotinamide adenine dinucleotide  (cytosol)
   Genes: c_000000243458_3

2. ACTD_1
   Diacetyl + Nicotinamide adenine dinucleotide - reduced + H+ -> R Acetoin + Nicotinamide adenine dinucleotide  (cytosol)
   Genes: c_000000674287_3

3. Alcohol dehydrogenase (butanol) NADP depnedent (ALCD4y), EC 1.1.1.-, 1.1.1.1, 1.1.1.188, 1.1.1.2, 1.1.1.21
   Butanol + Nicotinamide adenine dinucleotide phosphate -> Butanal + H+ + Nicotinamide adenine dinucleotide phosphate - reduced  (cytosol)
   Genes: c_000001089854_2

4. Butyrate kinase (BUTKr), EC 2.7.2.7
   ATP + Butyrate (n-C4:0) <-> ADP + Butanoyl phosphate  (cytosol)
   Genes: c_000000036731_5 or c_000000205086_1

5. Phosphate butyryltransferase (PBUTT), EC 2.3.1.19
   Butanoyl-CoA + Phosphate <-> Butanoyl phosphate + Coenzyme A  (cytosol)
   Genes: c_000000036731_3

6. 3-Hydroxybutanoyl-CoA:NADP+ oxidoreductase (HBCO_nadp), EC 1.1.1.157, 1.1.1.35
   Acetoacetyl-CoA + H+ + Nicotinamide adenine dinucleotide phosphate - reduced <-> (S)-3-Hydroxybutanoyl-CoA + Nicotinamide adenine dinucleotide phosphate  (cytosol)
   Genes: c_000000155872_1

7. HCO3 equilibration reaction (HCO3E), EC 4.2.1.1
   CO2 + H2O <-> H+ + Bicarbonate  (cytosol)
   Genes: none (spontaneous)

8. SAOR
   Diacetyl + Nicotinamide adenine dinucleotide - reduced + H+ -> S-acetoin + Nicotinamide adenine dinucleotide  (cytosol)
   Genes: c_000000674287_3

9. T2ECR
   Crotonoyl-CoA + H+ + Nicotinamide adenine dinucleotide phosphate - reduced -> Butanoyl-CoA + Nicotinamide adenine dinucleotide phosphate  (cytosol)
   Genes: c_000000630596_2

10. VACOAI_2
   4 H+ + Vinylacetyl-CoA <-> Crotonyl-CoA  (cytosol)